blankName (saracardoso/Metabolic_Models): Transport reactions (part 5 of 21)
Organism: Homo sapiens
4034 reactions and 586 genes.

reaction | equation | compartment | EC | gene rule | PMID
MAR05486 | alanine [cytosol] + isoleucine [extracellular] <=> alanine [extracellular] + isoleucine [cytosol] | several | - | SLC7A5 | 14770309, 14770310
MAR05602 | alanine [extracellular] + glycine [cytosol] + Na+ [extracellular] => alanine [cytosol] + glycine [extracellular] + Na+ [cytosol] | several | - | SLC7A6 or SLC7A5 | 14770309, 14770310 Closed in the default model.
MAR05587 | alanine [cytosol] + glycine [extracellular] + Na+ [extracellular] => alanine [extracellular] + glycine [cytosol] + Na+ [cytosol] | several | - | SLC7A6 or SLC7A5 | 14770309, 14770310 Closed in the default model.
MAR05603 | alanine [extracellular] + glutamine [cytosol] + Na+ [extracellular] => alanine [cytosol] + glutamine [extracellular] + Na+ [cytosol] | several | - | SLC7A6 or SLC1A5 | 14770309, 14770310 Closed in the default model.
MAR05618 | alanine [cytosol] + glutamine [extracellular] + Na+ [extracellular] => alanine [extracellular] + glutamine [cytosol] + Na+ [cytosol] | several | - | SLC7A6 or SLC1A5 | 14770309, 14770310 Closed in the default model.
MAR05604 | alanine [extracellular] + Na+ [extracellular] + serine [cytosol] => alanine [cytosol] + Na+ [cytosol] + serine [extracellular] | several | - | SLC7A6 or SLC1A5 or SLC1A4 | 14770309, 14770310 Closed in the default model.
MAR05633 | alanine [cytosol] + Na+ [extracellular] + serine [extracellular] => alanine [extracellular] + Na+ [cytosol] + serine [cytosol] | several | - | SLC7A6 or SLC1A5 or SLC1A4 | 14770309, 14770310 Closed in the default model.
MAR05605 | alanine [extracellular] + methionine [cytosol] + Na+ [extracellular] => alanine [cytosol] + methionine [extracellular] + Na+ [cytosol] | several | - | SLC7A6 or SLC7A5 | 14770309, 14770310 Closed in the default model.
MAR05648 | alanine [cytosol] + methionine [extracellular] + Na+ [extracellular] => alanine [extracellular] + methionine [cytosol] + Na+ [cytosol] | several | - | SLC7A6 or SLC7A5 | 14770309, 14770310 Closed in the default model.
MAR05606 | alanine [extracellular] + Na+ [extracellular] + tryptophan [cytosol] => alanine [cytosol] + Na+ [cytosol] + tryptophan [extracellular] | several | - | SLC7A6 or SLC7A5 | 14770309, 14770310 Closed in the default model.
MAR05663 | alanine [cytosol] + Na+ [extracellular] + tryptophan [extracellular] => alanine [extracellular] + Na+ [cytosol] + tryptophan [cytosol] | several | - | SLC7A6 or SLC7A5 | 14770309, 14770310 Closed in the default model.
MAR05607 | alanine [extracellular] + Na+ [extracellular] + phenylalanine [cytosol] => alanine [cytosol] + Na+ [cytosol] + phenylalanine [extracellular] | several | - | SLC7A6 or SLC7A5 | 14770309, 14770310 Closed in the default model.
MAR05678 | alanine [cytosol] + Na+ [extracellular] + phenylalanine [extracellular] => alanine [extracellular] + Na+ [cytosol] + phenylalanine [cytosol] | several | - | SLC7A6 | 14770309, 14770310 Closed in the default model.
MAR05608 | alanine [extracellular] + Na+ [extracellular] + tyrosine [cytosol] => alanine [cytosol] + Na+ [cytosol] + tyrosine [extracellular] | several | - | SLC7A6 or SLC7A5 | 14770309, 14770310 Closed in the default model.
MAR05693 | alanine [cytosol] + Na+ [extracellular] + tyrosine [extracellular] => alanine [extracellular] + Na+ [cytosol] + tyrosine [cytosol] | several | - | SLC7A6 | 14770309, 14770310 Closed in the default model.
MAR05609 | alanine [extracellular] + cysteine [cytosol] + Na+ [extracellular] => alanine [cytosol] + cysteine [extracellular] + Na+ [cytosol] | several | - | SLC7A6 or SLC1A5 or SLC1A4 | 14770309, 14770310 Closed in the default model.
MAR05708 | alanine [cytosol] + cysteine [extracellular] + Na+ [extracellular] => alanine [extracellular] + cysteine [cytosol] + Na+ [cytosol] | several | - | SLC7A6 or SLC1A5 or SLC1A4 | 14770309, 14770310 Closed in the default model.
MAR05610 | alanine [extracellular] + leucine [cytosol] + Na+ [extracellular] => alanine [cytosol] + leucine [extracellular] + Na+ [cytosol] | several | - | SLC7A6 or SLC7A5 | 14770309, 14770310 Closed in the default model.
MAR05723 | alanine [cytosol] + leucine [extracellular] + Na+ [extracellular] => alanine [extracellular] + leucine [cytosol] + Na+ [cytosol] | several | - | SLC7A6 | 14770309, 14770310 Closed in the default model.
MAR05611 | alanine [extracellular] + Na+ [extracellular] + proline [cytosol] => alanine [cytosol] + Na+ [cytosol] + proline [extracellular] | several | - | SLC7A6 or SLC7A5 | 14770309, 14770310 Closed in the default model.
MAR05738 | alanine [cytosol] + Na+ [extracellular] + proline [extracellular] => alanine [extracellular] + Na+ [cytosol] + proline [cytosol] | several | - | SLC7A6 | 14770309, 14770310 Closed in the default model.
MAR05612 | alanine [extracellular] + asparagine [cytosol] + Na+ [extracellular] => alanine [cytosol] + asparagine [extracellular] + Na+ [cytosol] | several | - | SLC7A6 or SLC1A5 | 14770309, 14770310 Closed in the default model.
MAR05753 | alanine [cytosol] + asparagine [extracellular] + Na+ [extracellular] => alanine [extracellular] + asparagine [cytosol] + Na+ [cytosol] | several | - | SLC7A6 or SLC1A5 | 14770309, 14770310 Closed in the default model.
MAR05613 | alanine [extracellular] + Na+ [extracellular] + valine [cytosol] => alanine [cytosol] + Na+ [cytosol] + valine [extracellular] | several | - | SLC7A6 or SLC7A5 | 14770309, 14770310 Closed in the default model.
MAR05768 | alanine [cytosol] + Na+ [extracellular] + valine [extracellular] => alanine [extracellular] + Na+ [cytosol] + valine [cytosol] | several | - | SLC7A6 | 14770309, 14770310 Closed in the default model.
MAR05614 | alanine [extracellular] + Na+ [extracellular] + threonine [cytosol] => alanine [cytosol] + Na+ [cytosol] + threonine [extracellular] | several | - | SLC7A6 or SLC1A5 or SLC1A4 | 14770309, 14770310 Closed in the default model.
MAR05783 | alanine [cytosol] + Na+ [extracellular] + threonine [extracellular] => alanine [extracellular] + Na+ [cytosol] + threonine [cytosol] | several | - | SLC7A6 or SLC1A5 or SLC1A4 | 14770309, 14770310 Closed in the default model.
MAR05615 | alanine [extracellular] + homoserine [cytosol] + Na+ [extracellular] => alanine [cytosol] + homoserine [extracellular] + Na+ [cytosol] | several | - | SLC7A6 or SLC7A5 | 14770309, 14770310 Closed in the default model.
MAR05798 | alanine [cytosol] + homoserine [extracellular] + Na+ [extracellular] => alanine [extracellular] + homoserine [cytosol] + Na+ [cytosol] | several | - | SLC7A6 | 14770309, 14770310 Closed in the default model.
MAR05616 | alanine [extracellular] + isoleucine [cytosol] + Na+ [extracellular] => alanine [cytosol] + isoleucine [extracellular] + Na+ [cytosol] | several | - | SLC7A6 or SLC7A5 | 14770309, 14770310 Closed in the default model.
MAR05813 | alanine [cytosol] + isoleucine [extracellular] + Na+ [extracellular] => alanine [extracellular] + isoleucine [cytosol] + Na+ [cytosol] | several | - | SLC7A6 | 14770309, 14770310 Closed in the default model.
MAR05832 | alanine [extracellular] + lysine [cytosol] + Na+ [extracellular] => alanine [cytosol] + lysine [extracellular] + Na+ [cytosol] | several | - | SLC7A6 | 14770309, 14770310 Closed in the default model.
MAR05908 | alanine [cytosol] + lysine [extracellular] => alanine [extracellular] + lysine [cytosol] | several | - | SLC7A9 and SLC7A6 and SLC3A1 | 14770309, 14770310 Closed in the default model.
MAR05833 | alanine [extracellular] + arginine [cytosol] + Na+ [extracellular] => alanine [cytosol] + arginine [extracellular] + Na+ [cytosol] | several | - | SLC7A6 | 14770309, 14770310 Closed in the default model.
MAR05924 | alanine [cytosol] + arginine [extracellular] => alanine [extracellular] + arginine [cytosol] | several | - | SLC7A9 and SLC7A6 and SLC3A1 | 14770309, 14770310 Closed in the default model.
MAR05834 | alanine [extracellular] + Na+ [extracellular] + ornithine [cytosol] => alanine [cytosol] + Na+ [cytosol] + ornithine [extracellular] | several | - | SLC7A6 | 14770309, 14770310 Closed in the default model.
MAR05940 | alanine [cytosol] + ornithine [extracellular] => alanine [extracellular] + ornithine [cytosol] | several | - | SLC7A9 and SLC7A6 and SLC3A1 | 14770309, 14770310 Closed in the default model.
MAR05835 | alanine [extracellular] + histidine [cytosol] + Na+ [extracellular] => alanine [cytosol] + histidine [extracellular] + Na+ [cytosol] | several | - | SLC7A6 | 14770309, 14770310 Closed in the default model.
MAR05956 | alanine [cytosol] + histidine [extracellular] => alanine [extracellular] + histidine [cytosol] | several | - | SLC7A9 and SLC7A6 and SLC3A1 | 14770309, 14770310 Closed in the default model.
MAR05836 | alanine [extracellular] + citrulline [cytosol] + Na+ [extracellular] => alanine [cytosol] + citrulline [extracellular] + Na+ [cytosol] | several | - | SLC7A6 | 14770309, 14770310 Closed in the default model.
MAR05972 | alanine [cytosol] + citrulline [extracellular] => alanine [extracellular] + citrulline [cytosol] | several | - | SLC7A9 and SLC7A6 and SLC3A1 | 14770309, 14770310 Closed in the default model.
MAR06372 | alanine [extracellular] + H+ [extracellular] => alanine [cytosol] + H+ [cytosol] | several | - | SLC36A1 or SLC36A4 or SLC36A3 or SLC36A2 | 12748860 Closed in the default model.
MAR05113 | alanine [cytosol] => alanine [mitochondria] | several | - | SFXN1 | 30442778
MAR04790 | alanine [cytosol] => alanine [peroxisome] | several | - | - | - Closed in the default model.
MAR00066: L-Alanine Reversible Transport via Proton Symport, Lysosomal | alanine [lysosome] + H+ [lysosome] <=> alanine [cytosol] + H+ [cytosol] | several | - | SLC36A1 | 11390972, 11959859
MAR06891: Transport of L-Cystine in Exchange of L-Alanine by B0, +At Transporter | alanine [cytosol] + cystine [extracellular] => alanine [extracellular] + cystine [cytosol] | several | - | SLC7A9 and SLC3A1 | 10958334, 19184091, 18195088, 11546643 Closed in the default model.
MAR09605 | alanine [extracellular] + H+ [cytosol] + Na+ [extracellular] => alanine [cytosol] + H+ [extracellular] + Na+ [cytosol] | several | - | SLC38A5 | - Closed in the default model.
MAR06863: Transport of Alanine by Y+Lat1 Or Y+Lat2 with Symporter of H | alanine [extracellular] + arginine [cytosol] + H+ [extracellular] => alanine [cytosol] + arginine [extracellular] + H+ [cytosol] | several | - | (SLC7A6 and SLC3A2) or (SLC7A7 and SLC3A2) | 11546643, 18195088
MAR05068 | arginine [extracellular] => arginine [cytosol] | several | - | SLC7A2 or SLC38A4 or SLC7A1 or SLC7A3 | 17466261, 7718542, 10049700, 10072483, 10391915, 10574970, 11004451, 11311135, 11389679, 11557028, 11564694, 11742812, 11827462, 12117417, 12824232, 14574404, 14770310, 7690540, 9751058, 9759917, 12883891, 16288981, 1904693, 4424190, 6432599, 9868191, 15465786, 16082501 Closed in the default model.
MAR05578 | arginine [cytosol] + lysine [extracellular] => arginine [extracellular] + lysine [cytosol] | several | - | SLC7A6 or SLC7A5 or SLC3A2 | 14770309, 14770310 Closed in the default model.
MAR05923 | arginine [extracellular] + glycine [cytosol] => arginine [cytosol] + glycine [extracellular] | several | - | SLC7A9 and SLC7A6 and SLC3A1 | 14770309, 14770310 Closed in the default model.
MAR05582 | arginine [cytosol] + ornithine [extracellular] => arginine [extracellular] + ornithine [cytosol] | several | - | SLC7A6 or SLC7A5 | 14770309, 14770310 Closed in the default model.
MAR05925 | arginine [extracellular] + glutamine [cytosol] => arginine [cytosol] + glutamine [extracellular] | several | - | SLC7A9 and SLC7A6 and SLC3A1 | 14770309, 14770310 Closed in the default model.
MAR05583 | arginine [cytosol] + histidine [extracellular] => arginine [extracellular] + histidine [cytosol] | several | - | SLC7A6 or SLC7A5 | 14770309, 14770310 Closed in the default model.
MAR05926 | arginine [extracellular] + serine [cytosol] => arginine [cytosol] + serine [extracellular] | several | - | SLC7A9 and SLC7A6 and SLC3A1 | 14770309, 14770310 Closed in the default model.
MAR05584 | arginine [cytosol] + citrulline [extracellular] => arginine [extracellular] + citrulline [cytosol] | several | - | SLC7A6 or SLC7A5 | 14770309, 14770310 Closed in the default model.
MAR05927 | arginine [extracellular] + methionine [cytosol] => arginine [cytosol] + methionine [extracellular] | several | - | SLC7A9 and SLC7A6 and SLC3A1 | 14770309, 14770310 Closed in the default model.
MAR05828 | arginine [cytosol] + glycine [extracellular] + Na+ [extracellular] => arginine [extracellular] + glycine [cytosol] + Na+ [cytosol] | several | - | SLC7A6 | 14770309, 14770310 Closed in the default model.
MAR05928 | arginine [extracellular] + tryptophan [cytosol] => arginine [cytosol] + tryptophan [extracellular] | several | - | SLC7A9 and SLC7A6 and SLC3A1 | 14770309, 14770310 Closed in the default model.
MAR05838 | arginine [cytosol] + glutamine [extracellular] + Na+ [extracellular] => arginine [extracellular] + glutamine [cytosol] + Na+ [cytosol] | several | - | SLC7A6 | 14770309, 14770310 Closed in the default model.
MAR05929 | arginine [extracellular] + phenylalanine [cytosol] => arginine [cytosol] + phenylalanine [extracellular] | several | - | SLC7A9 and SLC7A6 and SLC3A1 | 14770309, 14770310 Closed in the default model.
MAR05843 | arginine [cytosol] + Na+ [extracellular] + serine [extracellular] => arginine [extracellular] + Na+ [cytosol] + serine [cytosol] | several | - | SLC7A6 | 14770309, 14770310 Closed in the default model.
MAR05930 | arginine [extracellular] + tyrosine [cytosol] => arginine [cytosol] + tyrosine [extracellular] | several | - | SLC7A9 and SLC7A6 and SLC3A1 | 14770309, 14770310 Closed in the default model.
MAR05848 | arginine [cytosol] + methionine [extracellular] + Na+ [extracellular] => arginine [extracellular] + methionine [cytosol] + Na+ [cytosol] | several | - | SLC7A6 | 14770309, 14770310 Closed in the default model.
MAR05931 | arginine [extracellular] + cysteine [cytosol] => arginine [cytosol] + cysteine [extracellular] | several | - | SLC7A9 and SLC7A6 and SLC3A1 | 14770309, 14770310 Closed in the default model.
MAR05853 | arginine [cytosol] + Na+ [extracellular] + tryptophan [extracellular] => arginine [extracellular] + Na+ [cytosol] + tryptophan [cytosol] | several | - | SLC7A6 | 14770309, 14770310 Closed in the default model.
MAR05932 | arginine [extracellular] + leucine [cytosol] => arginine [cytosol] + leucine [extracellular] | several | - | SLC7A9 and SLC7A6 and SLC3A1 | 14770309, 14770310 Closed in the default model.
MAR05858 | arginine [cytosol] + Na+ [extracellular] + phenylalanine [extracellular] => arginine [extracellular] + Na+ [cytosol] + phenylalanine [cytosol] | several | - | SLC7A6 | 14770309, 14770310 Closed in the default model.
MAR05933 | arginine [extracellular] + proline [cytosol] => arginine [cytosol] + proline [extracellular] | several | - | SLC7A9 and SLC7A6 and SLC3A1 | 14770309, 14770310 Closed in the default model.
MAR05863 | arginine [cytosol] + Na+ [extracellular] + tyrosine [extracellular] => arginine [extracellular] + Na+ [cytosol] + tyrosine [cytosol] | several | - | SLC7A6 | 14770309, 14770310 Closed in the default model.
MAR05934 | arginine [extracellular] + asparagine [cytosol] => arginine [cytosol] + asparagine [extracellular] | several | - | SLC7A9 and SLC7A6 and SLC3A1 | 14770309, 14770310 Closed in the default model.
MAR05868 | arginine [cytosol] + cysteine [extracellular] + Na+ [extracellular] => arginine [extracellular] + cysteine [cytosol] + Na+ [cytosol] | several | - | SLC7A6 | 14770309, 14770310 Closed in the default model.
MAR05935 | arginine [extracellular] + valine [cytosol] => arginine [cytosol] + valine [extracellular] | several | - | SLC7A9 and SLC7A6 and SLC3A1 | 14770309, 14770310 Closed in the default model.
MAR05873 | arginine [cytosol] + leucine [extracellular] + Na+ [extracellular] => arginine [extracellular] + leucine [cytosol] + Na+ [cytosol] | several | - | SLC7A6 or SLC7A7 or SLC3A2 | 14770309, 14770310 Closed in the default model.
MAR05936 | arginine [extracellular] + threonine [cytosol] => arginine [cytosol] + threonine [extracellular] | several | - | SLC7A9 and SLC7A6 and SLC3A1 | 14770309, 14770310 Closed in the default model.
MAR05878 | arginine [cytosol] + Na+ [extracellular] + proline [extracellular] => arginine [extracellular] + Na+ [cytosol] + proline [cytosol] | several | - | SLC7A6 | 14770309, 14770310 Closed in the default model.
MAR05937 | arginine [extracellular] + homoserine [cytosol] => arginine [cytosol] + homoserine [extracellular] | several | - | SLC7A9 and SLC7A6 and SLC3A1 | 14770309, 14770310 Closed in the default model.
MAR05883 | arginine [cytosol] + asparagine [extracellular] + Na+ [extracellular] => arginine [extracellular] + asparagine [cytosol] + Na+ [cytosol] | several | - | SLC7A6 | 14770309, 14770310 Closed in the default model.
MAR05938 | arginine [extracellular] + isoleucine [cytosol] => arginine [cytosol] + isoleucine [extracellular] | several | - | SLC7A9 and SLC7A6 and SLC3A1 | 14770309, 14770310 Closed in the default model.
MAR05888 | arginine [cytosol] + Na+ [extracellular] + valine [extracellular] => arginine [extracellular] + Na+ [cytosol] + valine [cytosol] | several | - | SLC7A6 | 14770309, 14770310 Closed in the default model.
MAR08629 | arginine [extracellular] + Na+ [extracellular] => arginine [cytosol] + Na+ [cytosol] | several | - | SLC6A14 | - Closed in the default model.
MAR05893 | arginine [cytosol] + Na+ [extracellular] + threonine [extracellular] => arginine [extracellular] + Na+ [cytosol] + threonine [cytosol] | several | - | SLC7A6 | 14770309, 14770310 Closed in the default model.
MAR09592 | arginine [extracellular] + chloride [extracellular] + 2 Na+ [extracellular] => arginine [cytosol] + chloride [cytosol] + 2 Na+ [cytosol] | several | - | SLC6A9 or SLC6A14 | - Closed in the default model.
MAR05898 | arginine [cytosol] + homoserine [extracellular] + Na+ [extracellular] => arginine [extracellular] + homoserine [cytosol] + Na+ [cytosol] | several | - | SLC7A6 | 14770309, 14770310 Closed in the default model.
MAR09871: Arginine Transport by B0At3 | arginine [extracellular] + chloride [extracellular] + Na+ [extracellular] => arginine [cytosol] + chloride [cytosol] + Na+ [cytosol] | several | - | CLTRN and SLC6A18 | -
MAR05903 | arginine [cytosol] + isoleucine [extracellular] + Na+ [extracellular] => arginine [extracellular] + isoleucine [cytosol] + Na+ [cytosol] | several | - | SLC7A6 | 14770309, 14770310 Closed in the default model.
MAR11804: Putrescine Export via Putrescine/Arginine Exchanger | arginine [extracellular] + putrescine [cytosol] => arginine [cytosol] + putrescine [extracellular] | several | 3.6.3.44 | SLC7A7 and SLC3A2 | -
MAR06299 | arginine [cytosol] + lysine [mitochondria] + H+ [inner mitochondria] => arginine [mitochondria] + H+ [mitochondria] + lysine [cytosol] | several | - | SLC25A2 | 14598172 Closed in the default model.
MAR06300 | arginine [mitochondria] + lysine [cytosol] + H+ [inner mitochondria] => arginine [cytosol] + H+ [mitochondria] + lysine [mitochondria] | several | - | SLC25A2 | 14598172 Closed in the default model.
MAR06308 | arginine [cytosol] + ornithine [mitochondria] + H+ [inner mitochondria] => arginine [mitochondria] + H+ [mitochondria] + ornithine [cytosol] | several | - | SLC25A15 or SLC25A2 | 14598172 Closed in the default model.
MAR06307 | arginine [mitochondria] + ornithine [cytosol] + H+ [inner mitochondria] => arginine [cytosol] + H+ [mitochondria] + ornithine [mitochondria] | several | - | SLC25A15 or SLC25A2 | 14598172 Closed in the default model.
MAR06310 | arginine [cytosol] + histidine [mitochondria] + H+ [inner mitochondria] => arginine [mitochondria] + H+ [mitochondria] + histidine [cytosol] | several | - | SLC25A2 | 14598172 Closed in the default model.
MAR06309 | arginine [mitochondria] + H+ [cytosol] + histidine [cytosol] => arginine [cytosol] + H+ [mitochondria] + histidine [mitochondria] | several | - | SLC25A2 | 14598172 Closed in the default model.
MAR06312 | arginine [cytosol] + citrulline [mitochondria] + H+ [inner mitochondria] => arginine [mitochondria] + citrulline [cytosol] + H+ [mitochondria] | several | - | SLC25A2 | 14598172 Closed in the default model.
MAR06311 | arginine [mitochondria] + citrulline [cytosol] + H+ [cytosol] => arginine [cytosol] + citrulline [mitochondria] + H+ [mitochondria] | several | - | SLC25A2 | 14598172 Closed in the default model.
MAR06323 | arginine [cytosol] + H+ [inner mitochondria] => arginine [mitochondria] + H+ [mitochondria] | several | - | SLC25A15 or SLC25A2 | 14598172, 18406340 Closed in the default model.
MAR06324 | arginine [mitochondria] + H+ [cytosol] => arginine [cytosol] + H+ [mitochondria] | several | - | SLC25A15 or SLC25A2 | 14598172, 8132483 Closed in the default model.
MAR00079: Arginine Mitochondrial Transport via Ornithine Carrier | arginine [cytosol] + H+ [mitochondria] => arginine [mitochondria] + H+ [cytosol] | several | 4.3.2.1 | SLC25A15 or SLC25A2 | 14598172 Closed in the default model.
MAR06897: Transport of Glutamine by Y+Lat1 Or Y+Lat2 with Symporter of H | arginine [cytosol] + glutamine [extracellular] + H+ [extracellular] => arginine [extracellular] + glutamine [cytosol] + H+ [cytosol] | several | - | (SLC7A6 and SLC3A2) or (SLC7A7 and SLC3A2) | 11546643, 18195088
MAR11810: Transport by Y+Lat-2 into Extracellular Space | arginine [extracellular] + N1-acetylspermidine [cytosol] => arginine [cytosol] + N1-acetylspermidine [extracellular] | several | - | SLC7A6 and SLC3A2 | 18660501
MAR07102: Transport of L-Histidine by Y+Lat1 Or Y+Lat2 Transporters | arginine [cytosol] + histidine [extracellular] + Na+ [extracellular] => arginine [extracellular] + histidine [cytosol] + Na+ [cytosol] | several | - | (SLC7A6 and SLC3A2) or (SLC7A7 and SLC3A2) | 11546643, 18195088
MAR05070 | histidine [cytosol] => histidine [extracellular] | several | - | (SLC7A8 and SLC3A2) or SLC7A2 or SLC7A5 or SLC36A1 or SLC7A1 or SLC43A1 or SLC7A7 or SLC7A3 or SLC43A2 | 14770310, 11004451, 15465786, 16082501, 17466261, 7718542, 10049700, 10072483, 10391915, 10574970, 11311135, 11389679, 11557028, 11564694, 11742812, 11827462, 12117417, 12824232, 14574404, 7690540, 9751058, 9759917, 12883891, 16288981, 1904693, 4424190, 6432599, 9868191 Closed in the default model.
MAR05333 | histidine [extracellular] + Na+ [extracellular] => histidine [cytosol] + Na+ [cytosol] | several | - | SLC38A2 or SLC38A4 or SLC6A14 | 10823827, 12845534 Closed in the default model.
MAR05580 | histidine [cytosol] + lysine [extracellular] => histidine [extracellular] + lysine [cytosol] | several | - | SLC7A6 or SLC7A5 | 14770309, 14770310 Closed in the default model.
MAR05335 | H+ [cytosol] + histidine [extracellular] + 2 Na+ [extracellular] => H+ [extracellular] + histidine [cytosol] + 2 Na+ [cytosol] | several | - | SLC38A3 | - Closed in the default model.
MAR05585 | histidine [cytosol] + ornithine [extracellular] => histidine [extracellular] + ornithine [cytosol] | several | - | SLC7A6 or SLC7A5 | 14770309, 14770310 Closed in the default model.
MAR05586 | citrulline [cytosol] + histidine [extracellular] => citrulline [extracellular] + histidine [cytosol] | several | - | SLC7A6 or SLC7A5 | 14770309, 14770310 Closed in the default model.
MAR04995 | citrulline [extracellular] + H+ [extracellular] + ornithine [cytosol] => citrulline [cytosol] + H+ [cytosol] + ornithine [extracellular] | several | - | - | 14770309, 14770310 Closed in the default model.
MAR04849 | citrulline [cytosol] => citrulline [extracellular] | several | - | SLC7A2 | 14770310, 11004451, 15465786, 16082501, 17466261, 7718542, 10049700, 10072483, 10391915, 10574970, 11311135, 11389679, 11557028, 11564694, 11742812, 11827462, 12117417, 12824232, 14574404, 7690540, 9751058, 9759917, 12883891, 16288981, 1904693, 4424190, 6432599, 9868191 Closed in the default model.
MAR05971 | citrulline [extracellular] + glycine [cytosol] => citrulline [cytosol] + glycine [extracellular] | several | - | SLC7A9 and SLC7A6 and SLC3A1 | 14770309, 14770310 Closed in the default model.
MAR05581 | citrulline [cytosol] + lysine [extracellular] => citrulline [extracellular] + lysine [cytosol] | several | - | SLC7A6 or SLC7A5 | 14770309, 14770310 Closed in the default model.
MAR05973 | citrulline [extracellular] + glutamine [cytosol] => citrulline [cytosol] + glutamine [extracellular] | several | - | SLC7A9 and SLC7A6 and SLC3A1 | 14770309, 14770310 Closed in the default model.
MAR05831 | citrulline [cytosol] + glycine [extracellular] + Na+ [extracellular] => citrulline [extracellular] + glycine [cytosol] + Na+ [cytosol] | several | - | SLC7A6 | 14770309, 14770310 Closed in the default model.
MAR05974 | citrulline [extracellular] + serine [cytosol] => citrulline [cytosol] + serine [extracellular] | several | - | SLC7A9 and SLC7A6 and SLC3A1 | 14770309, 14770310 Closed in the default model.
MAR05841 | citrulline [cytosol] + glutamine [extracellular] + Na+ [extracellular] => citrulline [extracellular] + glutamine [cytosol] + Na+ [cytosol] | several | - | SLC7A6 | 14770309, 14770310 Closed in the default model.
MAR05975 | citrulline [extracellular] + methionine [cytosol] => citrulline [cytosol] + methionine [extracellular] | several | - | SLC7A9 and SLC7A6 and SLC3A1 | 14770309, 14770310 Closed in the default model.
MAR05846 | citrulline [cytosol] + Na+ [extracellular] + serine [extracellular] => citrulline [extracellular] + Na+ [cytosol] + serine [cytosol] | several | - | SLC7A6 | 14770309, 14770310 Closed in the default model.
MAR05976 | citrulline [extracellular] + tryptophan [cytosol] => citrulline [cytosol] + tryptophan [extracellular] | several | - | SLC7A9 and SLC7A6 and SLC3A1 | 14770309, 14770310 Closed in the default model.
MAR05851 | citrulline [cytosol] + methionine [extracellular] + Na+ [extracellular] => citrulline [extracellular] + methionine [cytosol] + Na+ [cytosol] | several | - | SLC7A6 | 14770309, 14770310 Closed in the default model.
MAR05977 | citrulline [extracellular] + phenylalanine [cytosol] => citrulline [cytosol] + phenylalanine [extracellular] | several | - | SLC7A9 and SLC7A6 and SLC3A1 | 14770309, 14770310 Closed in the default model.
MAR05856 | citrulline [cytosol] + Na+ [extracellular] + tryptophan [extracellular] => citrulline [extracellular] + Na+ [cytosol] + tryptophan [cytosol] | several | - | SLC7A6 | 14770309, 14770310 Closed in the default model.
MAR05978 | citrulline [extracellular] + tyrosine [cytosol] => citrulline [cytosol] + tyrosine [extracellular] | several | - | SLC7A9 and SLC7A6 and SLC3A1 | 14770309, 14770310 Closed in the default model.
MAR05861 | citrulline [cytosol] + Na+ [extracellular] + phenylalanine [extracellular] => citrulline [extracellular] + Na+ [cytosol] + phenylalanine [cytosol] | several | - | SLC7A6 | 14770309, 14770310 Closed in the default model.
MAR05979 | citrulline [extracellular] + cysteine [cytosol] => citrulline [cytosol] + cysteine [extracellular] | several | - | SLC7A9 and SLC7A6 and SLC3A1 | 14770309, 14770310 Closed in the default model.
MAR05866 | citrulline [cytosol] + Na+ [extracellular] + tyrosine [extracellular] => citrulline [extracellular] + Na+ [cytosol] + tyrosine [cytosol] | several | - | SLC7A6 | 14770309, 14770310 Closed in the default model.
MAR05980 | citrulline [extracellular] + leucine [cytosol] => citrulline [cytosol] + leucine [extracellular] | several | - | SLC7A9 and SLC7A6 and SLC3A1 | 14770309, 14770310 Closed in the default model.
MAR05871 | citrulline [cytosol] + cysteine [extracellular] + Na+ [extracellular] => citrulline [extracellular] + cysteine [cytosol] + Na+ [cytosol] | several | - | SLC7A6 | 14770309, 14770310 Closed in the default model.
MAR05981 | citrulline [extracellular] + proline [cytosol] => citrulline [cytosol] + proline [extracellular] | several | - | SLC7A9 and SLC7A6 and SLC3A1 | 14770309, 14770310 Closed in the default model.
MAR05876 | citrulline [cytosol] + leucine [extracellular] + Na+ [extracellular] => citrulline [extracellular] + leucine [cytosol] + Na+ [cytosol] | several | - | SLC7A6 | 14770309, 14770310 Closed in the default model.
MAR05982 | asparagine [cytosol] + citrulline [extracellular] => asparagine [extracellular] + citrulline [cytosol] | several | - | SLC7A9 and SLC7A6 and SLC3A1 | 14770309, 14770310 Closed in the default model.
MAR05088 | asparagine [extracellular] => asparagine [cytosol] | several | - | (SLC7A8 and SLC3A2) or SLC7A2 or SLC7A5 or SLC36A1 or SLC7A1 or SLC43A1 or SLC7A7 or SLC7A3 or SLC43A2 | 12930836, 16288981, 911815, 10049700, 10574970, 11389679, 11557028, 11564694, 12824232, 14574404 Closed in the default model.
MAR05468 | asparagine [cytosol] + glycine [extracellular] <=> asparagine [extracellular] + glycine [cytosol] | several | - | SLC7A5 | 14770309, 14770310
MAR05311 | asparagine [extracellular] + Na+ [extracellular] => asparagine [cytosol] + Na+ [cytosol] | several | - | SLC6A15 or SLC38A1 or SLC38A2 or SLC38A4 or SLC6A14 | 12845534, 10823827, 11452978, 15632147 Closed in the default model.
MAR05495 | asparagine [cytosol] + glutamine [extracellular] <=> asparagine [extracellular] + glutamine [cytosol] | several | - | SLC7A5 | 14770309, 14770310
MAR05313 | asparagine [extracellular] + H+ [cytosol] + 2 Na+ [extracellular] => asparagine [cytosol] + H+ [extracellular] + 2 Na+ [cytosol] | several | - | SLC38A5 or SLC38A3 | - Closed in the default model.
MAR05507 | asparagine [cytosol] + serine [extracellular] <=> asparagine [extracellular] + serine [cytosol] | several | - | SLC7A5 | 14770309, 14770310
MAR05518 | asparagine [cytosol] + methionine [extracellular] <=> asparagine [extracellular] + methionine [cytosol] | several | - | SLC7A5 | 14770309, 14770310
MAR05545 | asparagine [cytosol] + tyrosine [extracellular] <=> asparagine [extracellular] + tyrosine [cytosol] | several | - | SLC7A5 | 14770309, 14770310
MAR05552 | asparagine [cytosol] + cysteine [extracellular] <=> asparagine [extracellular] + cysteine [cytosol] | several | - | SLC7A5 | 14770309, 14770310
MAR05558 | asparagine [cytosol] + leucine [extracellular] <=> asparagine [extracellular] + leucine [cytosol] | several | - | SLC7A5 | 14770309, 14770310
MAR05563 | asparagine [cytosol] + proline [extracellular] <=> asparagine [extracellular] + proline [cytosol] | several | - | SLC7A5 | 14770309, 14770310
MAR05568 | asparagine [cytosol] + valine [extracellular] <=> asparagine [extracellular] + valine [cytosol] | several | - | SLC7A5 | 14770309, 14770310
MAR05569 | asparagine [cytosol] + threonine [extracellular] <=> asparagine [extracellular] + threonine [cytosol] | several | - | SLC7A5 | 14770309, 14770310
MAR05570 | asparagine [cytosol] + homoserine [extracellular] <=> asparagine [extracellular] + homoserine [cytosol] | several | - | SLC7A5 | 14770309, 14770310
MAR05571 | asparagine [cytosol] + isoleucine [extracellular] <=> asparagine [extracellular] + isoleucine [cytosol] | several | - | SLC7A5 | 14770309, 14770310
MAR05752 | asparagine [extracellular] + glycine [cytosol] + Na+ [extracellular] => asparagine [cytosol] + glycine [extracellular] + Na+ [cytosol] | several | - | SLC7A6 | 14770309, 14770310 Closed in the default model.
MAR05528 | asparagine [cytosol] + tryptophan [extracellular] => asparagine [extracellular] + tryptophan [cytosol] | several | - | SLC7A5 or ABCA1 | 14770309, 14770310 Closed in the default model.
MAR05754 | asparagine [extracellular] + glutamine [cytosol] + Na+ [extracellular] => asparagine [cytosol] + glutamine [extracellular] + Na+ [cytosol] | several | - | SLC7A6 or SLC1A5 | 14770309, 14770310 Closed in the default model.
MAR05537 | asparagine [cytosol] + phenylalanine [extracellular] => asparagine [extracellular] + phenylalanine [cytosol] | several | - | SLC7A5 or ABCA1 | 14770309, 14770310 Closed in the default model.
MAR05755 | asparagine [extracellular] + Na+ [extracellular] + serine [cytosol] => asparagine [cytosol] + Na+ [cytosol] + serine [extracellular] | several | - | SLC7A6 or SLC1A5 | 14770309, 14770310 Closed in the default model.
MAR05597 | asparagine [cytosol] + glycine [extracellular] + Na+ [extracellular] => asparagine [extracellular] + glycine [cytosol] + Na+ [cytosol] | several | - | SLC7A6 or SLC7A5 | 14770309, 14770310 Closed in the default model.
MAR05756 | asparagine [extracellular] + methionine [cytosol] + Na+ [extracellular] => asparagine [cytosol] + methionine [extracellular] + Na+ [cytosol] | several | - | SLC7A6 | 14770309, 14770310 Closed in the default model.
MAR05627 | asparagine [cytosol] + glutamine [extracellular] + Na+ [extracellular] => asparagine [extracellular] + glutamine [cytosol] + Na+ [cytosol] | several | - | SLC7A6 or SLC1A5 | 14770309, 14770310 Closed in the default model.
MAR05757 | asparagine [extracellular] + Na+ [extracellular] + tryptophan [cytosol] => asparagine [cytosol] + Na+ [cytosol] + tryptophan [extracellular] | several | - | SLC7A6 | 14770309, 14770310 Closed in the default model.
MAR05642 | asparagine [cytosol] + Na+ [extracellular] + serine [extracellular] => asparagine [extracellular] + Na+ [cytosol] + serine [cytosol] | several | - | SLC7A6 or SLC1A5 | 14770309, 14770310 Closed in the default model.
MAR05758 | asparagine [extracellular] + Na+ [extracellular] + phenylalanine [cytosol] => asparagine [cytosol] + Na+ [cytosol] + phenylalanine [extracellular] | several | - | SLC7A6 | 14770309, 14770310 Closed in the default model.
MAR05657 | asparagine [cytosol] + methionine [extracellular] + Na+ [extracellular] => asparagine [extracellular] + methionine [cytosol] + Na+ [cytosol] | several | - | SLC7A6 or SLC7A5 | 14770309, 14770310 Closed in the default model.
MAR05759 | asparagine [extracellular] + Na+ [extracellular] + tyrosine [cytosol] => asparagine [cytosol] + Na+ [cytosol] + tyrosine [extracellular] | several | - | SLC7A6 | 14770309, 14770310 Closed in the default model.
MAR05672 | asparagine [cytosol] + Na+ [extracellular] + tryptophan [extracellular] => asparagine [extracellular] + Na+ [cytosol] + tryptophan [cytosol] | several | - | SLC7A6 or SLC7A5 | 14770309, 14770310 Closed in the default model.
MAR05760 | asparagine [extracellular] + cysteine [cytosol] + Na+ [extracellular] => asparagine [cytosol] + cysteine [extracellular] + Na+ [cytosol] | several | - | SLC7A6 or SLC1A5 | 14770309, 14770310 Closed in the default model.
MAR05687 | asparagine [cytosol] + Na+ [extracellular] + phenylalanine [extracellular] => asparagine [extracellular] + Na+ [cytosol] + phenylalanine [cytosol] | several | - | SLC7A6 | 14770309, 14770310 Closed in the default model.
MAR05761 | asparagine [extracellular] + leucine [cytosol] + Na+ [extracellular] => asparagine [cytosol] + leucine [extracellular] + Na+ [cytosol] | several | - | SLC7A6 | 14770309, 14770310 Closed in the default model.
MAR05702 | asparagine [cytosol] + Na+ [extracellular] + tyrosine [extracellular] => asparagine [extracellular] + Na+ [cytosol] + tyrosine [cytosol] | several | - | SLC7A6 | 14770309, 14770310 Closed in the default model.
MAR05762 | asparagine [extracellular] + Na+ [extracellular] + proline [cytosol] => asparagine [cytosol] + Na+ [cytosol] + proline [extracellular] | several | - | SLC7A6 | 14770309, 14770310 Closed in the default model.
MAR05717 | asparagine [cytosol] + cysteine [extracellular] + Na+ [extracellular] => asparagine [extracellular] + cysteine [cytosol] + Na+ [cytosol] | several | - | SLC7A6 or SLC1A5 or SLC1A4 | 14770309, 14770310 Closed in the default model.
MAR05763 | asparagine [extracellular] + Na+ [extracellular] + valine [cytosol] => asparagine [cytosol] + Na+ [cytosol] + valine [extracellular] | several | - | SLC7A6 | 14770309, 14770310 Closed in the default model.
MAR05732 | asparagine [cytosol] + leucine [extracellular] + Na+ [extracellular] => asparagine [extracellular] + leucine [cytosol] + Na+ [cytosol] | several | - | SLC7A6 | 14770309, 14770310 Closed in the default model.
MAR05764 | asparagine [extracellular] + Na+ [extracellular] + threonine [cytosol] => asparagine [cytosol] + Na+ [cytosol] + threonine [extracellular] | several | - | SLC7A6 or SLC1A5 | 14770309, 14770310 Closed in the default model.
MAR05747 | asparagine [cytosol] + Na+ [extracellular] + proline [extracellular] => asparagine [extracellular] + Na+ [cytosol] + proline [cytosol] | several | - | SLC7A6 | 14770309, 14770310 Closed in the default model.
MAR05765 | asparagine [extracellular] + homoserine [cytosol] + Na+ [extracellular] => asparagine [cytosol] + homoserine [extracellular] + Na+ [cytosol] | several | - | SLC7A6 | 14770309, 14770310 Closed in the default model.
MAR05778 | asparagine [cytosol] + Na+ [extracellular] + valine [extracellular] => asparagine [extracellular] + Na+ [cytosol] + valine [cytosol] | several | - | SLC7A6 | 14770309, 14770310 Closed in the default model.
MAR05766 | asparagine [extracellular] + isoleucine [cytosol] + Na+ [extracellular] => asparagine [cytosol] + isoleucine [extracellular] + Na+ [cytosol] | several | - | SLC7A6 | 14770309, 14770310 Closed in the default model.
MAR05793 | asparagine [cytosol] + Na+ [extracellular] + threonine [extracellular] => asparagine [extracellular] + Na+ [cytosol] + threonine [cytosol] | several | - | SLC7A6 or SLC1A5 | 14770309, 14770310 Closed in the default model.
MAR05882 | asparagine [extracellular] + lysine [cytosol] + Na+ [extracellular] => asparagine [cytosol] + lysine [extracellular] + Na+ [cytosol] | several | - | SLC7A6 | 14770309, 14770310 Closed in the default model.
MAR05808 | asparagine [cytosol] + homoserine [extracellular] + Na+ [extracellular] => asparagine [extracellular] + homoserine [cytosol] + Na+ [cytosol] | several | - | SLC7A6 | 14770309, 14770310 Closed in the default model.